f6p_gapfilled (CRISPR-CARB/Rhodobacter_sphaeroides_GEMs): Reactions with no subsystem (part 3 of 5)
Organism: Cereibacter sphaeroides
937 reactions and 743 genes.

340. O3 acetyl L serine thiosulfate 2 amino 2 carboxyethyltransferase reducing L cysteine forming (RXN0167_c), EC 2.5.1.47
   O Acetyl L serine c + Reduced thioredoxin + H2S2O3_c => Acetate_c + L Cysteine c + H_c + Sulfite_c + Oxidized thioredoxin  (cytosol)
   Genes: RSP_4161 or RSP_2431

341. 2S 2 hydroxy 2 methylbutanedioate pyruvate lyase (RXN1707_c)
   Citramalate <=> Acetate_c + Pyruvate_c  (cytosol)
   Genes: unknown gene

342. Butanoyl CoA acetate CoA transferase (RXN1720_c), EC 2.8.3.8
   Acetate_c + Butyryl CoA c <=> Acetyl CoA c + Butyrate_c  (cytosol)
   Genes: RSP_1914 and RSP_1913

343. acetyl CoA propanoyl CoA 2 C acetyltransferase (RXN0297_c), EC 2.3.1.16
   Acetyl CoA c + Propionyl CoA c <=> 2 Methylacetoacetyl CoA c + CoA_c  (cytosol)
   Genes: RSP_3536

344. 2S 3S 3 hydroxy 2 methylbutanoyl CoA NAD oxidoreductase (RXN1048_c), EC 1.1.1.35
   2 methyl 3 hydroxy butyryl CoA c + NAD_c <=> 2 Methylacetoacetyl CoA c + 2 H_c + NADH_c  (cytosol)
   Genes: RSP_2196

345. 2S 3S 3 Hydroxy 2 methylbutanoyl CoA hydro liase (RXN0310_c), EC 4.2.1.17
   2 methyl 3 hydroxy butyryl CoA c <=> Tiglyl CoA c + H2O_c + H_c  (cytosol)
   Genes: RSP_2196

346. S 2 methylbutanoyl CoA acceptor 2 3 oxidoreductase (RXN0257_c), EC 1.3.99.12
   2 Methylbutyryl CoA c + FAD_c <=> Tiglyl CoA c + FADH2_c  (cytosol)
   Genes: RSP_0156

347. CustomReaction (RXN0120_c)
   Rhodovibrin + FAD_c <=> Hydroxyspirilloxanthin + FADH2_c  (cytosol)
   Genes: RSP_0266

348. rxn07355 (RXN0135_c), EC 2.1.1.-
   Hydroxyspirilloxanthin + S Adenosyl L methionine c <=> Spirilloxanthin + S Adenosyl homocysteine c  (cytosol)
   Genes: RSP_0264

349. CustomReaction (RXN0133_c)
   Chloroxanthin + S Adenosyl L methionine c <=> Methoxyneurosporene + S Adenosyl homocysteine c  (cytosol)
   Genes: RSP_0264

350. rxn07360 (RXN0134_c), EC 2.1.1.-
   3 4 Dihydrorhodovibrin c + S Adenosyl L methionine c <=> 3 4 3 4 Tetrahydrospirilloxanthin c + S Adenosyl homocysteine c  (cytosol)
   Genes: RSP_0264

351. CustomReaction (RXN1425_c)
   3 4 3 4 Tetrahydrospirilloxanthin c =>  (cytosol)
   Genes: unknown gene

352. rxn07352 (RXN0136_c), EC 2.1.1.-
   3 4 Dehydrorhodopin c + S Adenosyl L methionine c <=> Anhydrorhodovibrin + S Adenosyl homocysteine c  (cytosol)
   Genes: RSP_0264

353. rxn07353 (RXN0126_c)
   Anhydrorhodovibrin + H2O_c <=> Rhodovibrin  (cytosol)
   Genes: RSP_0267

354. rxn07358 (RXN0137_c), EC 2.1.1.-
   Rhodopin + S Adenosyl L methionine c <=> 3 4 Dihydroanhydrorhodovibrin c + S Adenosyl homocysteine c  (cytosol)
   Genes: RSP_0264

355. rxn07359 (RXN0127_c)
   3 4 Dihydroanhydrorhodovibrin c + H2O_c <=> 3 4 Dihydrorhodovibrin c  (cytosol)
   Genes: RSP_0267

356. S Adenosyl L methionine phosphatidylethanolamine N methyltransferase (RXN0364_c), EC 2.1.1.17
   S Adenosyl L methionine c + Phosphatidylethanolamine_c <=> S Adenosyl homocysteine c + Phosphatidyl N methylethanolamine c  (cytosol)
   Genes: RSP_0721

357. S Adenosyl L methionine phosphatidyl N methylethanolamine N methyltransferase (RXN0365_c), EC 2.1.1.71
   S Adenosyl L methionine c + Phosphatidyl N methylethanolamine c <=> S Adenosyl homocysteine c + Phosphatidyl N dimethylethanolamine c  (cytosol)
   Genes: RSP_0721

358. S Adenosyl L methionine phosphatidyl N dimethylethanolamine N methyltransferase (RXN0366_c), EC 2.1.1.71
   S Adenosyl L methionine c + Phosphatidyl N dimethylethanolamine c <=> S Adenosyl homocysteine c + Lecithin_c  (cytosol)
   Genes: RSP_0721

359. S adenosylmethionine diacylglycerylhomoserine N methyltransferase diacylglyceryl N N N trimethylhomoserine forming (RXN0370_c)
   CPD0623 + 3 S Adenosyl L methionine c <=> CPD0624 + 3 S Adenosyl homocysteine c  (cytosol)
   Genes: RSP_0857

360. S adenosyl L methionine uroporphyrin III C methyltransferase (RXN0640_c), EC 2.1.1.107
   2 S Adenosyl L methionine c + H_c + UroporphyrinogenIII_c <=> 2 S Adenosyl homocysteine c + Precorrin 2 c  (cytosol)
   Genes: RSP_1944

361. S adenosyl L methionine precorrin 4 C20 methyltransferase (RXN0641_c), EC 2.1.1.130
   S Adenosyl L methionine c + Precorrin 2 c <=> S Adenosyl homocysteine c + Precorrin 3A c  (cytosol)
   Genes: RSP_2826

362. S adenosyl L methionine precorrin 3B C17 methyltransferase (RXN0642_c), EC 2.1.1.131
   S Adenosyl L methionine c + Precorrin 3B c <=> S Adenosyl homocysteine c + H_c + Precorrin 4 c  (cytosol)
   Genes: RSP_2824

363. S adenosyl L methionine precorrin 4 C11 methyltransferase (RXN0643_c), EC 2.1.1.133
   S Adenosyl L methionine c + Precorrin 4 c <=> S Adenosyl homocysteine c + Precorrin 5 c  (cytosol)
   Genes: RSP_2821

364. S Adenosyl L methionine 1 precorrin 6Y C5 15 methyltransferase (RXN0646_c), EC 2.1.1.132
   2 S Adenosyl L methionine c + Precorrin 6B c <=> 2 S Adenosyl homocysteine c + CO2_c + H_c + Precorrin 8 c  (cytosol)
   Genes: RSP_2823

365. S adenosyl L methionine magnesium protoporphyrin IX (RXN0662_c), EC 2.1.1.11
   S Adenosyl L methionine c + Mg protoporphyrin IX c <=> Mg Protoporphyrin IX 13 monomethyl ester c + S Adenosyl homocysteine c  (cytosol)
   Genes: RSP_0289

366. magnesium protoporphyrin IX 13 monomethyl ester NADPH oxygen oxidoreductase hydroxylating (RXN0663_c), EC 1.14.13.81
   Mg Protoporphyrin IX 13 monomethyl ester c + H_c + NADPH_c + O2_c => 131 Hydroxy Mg protoporphyrin IX 13 monomethyl ester c + H2O_c + NADP_c  (cytosol)
   Genes: RSP_0294

367. magnesium protoporphyrin IX 13 monomethyl ester NADPH oxygen oxidoreductase hydroxylating (RXN0670_c), EC 1.14.13.81
   131 Hydroxy Mg protoporphyrin IX 13 monomethyl ester c + H_c + NADPH_c + O2_c => 131 Oxo Mg protoporphyrin IX 13 monomethyl ester c + 2 H2O_c + NADP_c  (cytosol)
   Genes: RSP_0294

368. magnesium protoporphyrin IX 13 monomethyl ester NADPH oxygen oxidoreductase hydroxylating (RXN0671_c), EC 1.14.13.81
   131 Oxo Mg protoporphyrin IX 13 monomethyl ester c + NADPH_c + O2_c => Divinylprotochlorophyllide + 2 H2O_c + NADP_c  (cytosol)
   Genes: RSP_0294

369. chlorophyllide a NADP oxidoreductase (RXN0635_c), EC 1.3.1.75
   Divinylprotochlorophyllide + H_c + NADPH_c <=> Protochlorophyllide + NADP_c  (cytosol)
   Genes: RSP_0280

370. 5 6 7 8 tetrahydrofolate NADP oxidoreductase (RXN0328_c), EC 1.5.1.3
   NADP_c + Tetrahydrofolate_c <=> Dihydrofolate_c + H_c + NADPH_c  (cytosol)
   Genes: RSP_0389

371. dihydrofolate NAD oxidoreductase (RXN0330_c), EC 1.5.1.3
   Dihydrofolate_c + NADP_c <=> Folate_c + H_c + NADPH_c  (cytosol)
   Genes: RSP_0389

372. 5 6 7 8 tetrahydrofolate NAD oxidoreductase (RXN0329_c), EC 1.5.1.3
   Folate_c + 2 H_c + 2 NADPH_c => 2 NADP_c + Tetrahydrofolate_c  (cytosol)
   Genes: RSP_0389

373. GDP L fucose NADP 4 oxidoreductase 3 5 epimerizing (RXN0348_c), EC 1.1.1.271
   GDP L fucose c + NADP_c <=> GDP 4 dehydro D rhamnose c + H_c + NADPH_c  (cytosol)
   Genes: RSP_4108

374. 10 Formyltetrahydrofolate amidohydrolase (RXN0323_c), EC 3.5.1.10
   10 Formyltetrahydrofolate c + H2O_c <=> Formate_c + H_c + Tetrahydrofolate_c  (cytosol)
   Genes: RSP_0944

375. Formate tetrahydrofolate ligase ADP forming (RXN0322_c), EC 3.5.4.9
   ATP_c + Formate_c + Tetrahydrofolate_c => 10 Formyltetrahydrofolate c + ADP_c + Phosphate_c  (cytosol)
   Genes: RSP_0663

376. 10 Formyltetrahydrofolate L methionyl tRNA N formyltransferase (RXN0063_c), EC 2.1.2.9
   10 Formyltetrahydrofolate c + L Methionyl tRNA c => N Formylmethionyl tRNA c + H_c + Tetrahydrofolate_c  (cytosol)
   Genes: RSP_0875

377. 5 10 Methenyltetrahydrofolate 5 hydrolase decyclizing (RXN0336_c), EC 3.5.4.9
   H2O_c + 5 10 Methenyltetrahydrofolate c <=> 10 Formyltetrahydrofolate c + H_c  (cytosol)
   Genes: RSP_0661

378. 10 Formyltetrahydrofolate 5 phosphoribosylglycinamide formyltransferase (RXN0702_c), EC 2.1.2.2
   10 Formyltetrahydrofolate c + GAR_c <=> N Formyl GAR c + H_c + Tetrahydrofolate_c  (cytosol)
   Genes: RSP_1970

379. D arabinitol NAD 2 oxidoreductase D ribulose forming (RXN0341_c), EC 1.1.1.250
   D Lyxitol c + NAD_c <=> H_c + NADH_c + D Ribulose c  (cytosol)
   Genes: RSP_0096

380. GDP D mannose 1 phosphate guanylyltransferase (RXN0344_c), EC 2.7.7.22
   GDP_c + H_c + D Mannose1 phosphate c <=> GDP mannose c + Phosphate_c  (cytosol)
   Genes: RSP_0834 or RSP_4053

381. Nicotinate D ribonucleoside orthophosphate ribosyltransferase (RXN0482_c), EC 2.4.2.1
   Nicotinate D ribonucleoside c + Phosphate_c => H_c + Niacin_c + Ribose 1 phosphate c  (cytosol)
   Genes: RSP_2207

382. glutathione NAD oxidoreductase (RXN0359_c), EC 1.8.1.7
   2 GSH_c + NADP_c <=> Oxidized glutathione c + H_c + NADPH_c  (cytosol)
   Genes: RSP_0358

383. Phsophatidyl L serine carboxy lyase (RXN0372_c), EC 4.1.1.65
   H_c + ps BS c => CO2_c + Phosphatidylethanolamine_c  (cytosol)
   Genes: RSP_0719

384. glycine lipoylprotein oxidoreductase decarboxylating and acceptor aminomethylating (RXN0387_c), EC 1.4.4.2
   Glycine_c + Lipoylprotein_c <=> S Aminomethyldihydrolipoylprotein c + CO2_c  (cytosol)
   Genes: RSP_2195

385. S aminomethyldihydrolipoylprotein 6S tetrahydrofolate aminomethyltransferase ammonia forming (RXN0401_c), EC 2.1.2.10
   S Aminomethyldihydrolipoylprotein c + H_c + Tetrahydrofolate_c => Dihydrolipolprotein_c + 5 10 Methylenetetrahydrofolate c + NH3_c  (cytosol)
   Genes: RSP_2193

386. dihydrolipoylprotein NAD oxidoreductase (RXN0816_c), EC 1.8.1.4
   Dihydrolipolprotein_c + NAD_c <=> H_c + Lipoylprotein_c + NADH_c  (cytosol)
   Genes: RSP_2968 or RSP_0962

387. Phosphatidylcholine_phosphatidohydrolase (RXN0377_c), EC 3.1.4.4
   H2O_c + Lecithin_c <=> 1 2 diacyl sn glycerol 3 phosphate c + Choline_c + H_c  (cytosol)
   Genes: RSP_0113

388. acyl CoA 1 acyl sn glycerol 3 phosphate 2 O acyltransferase (RXN0375_c), EC 2.3.1.51
   1 2 diacyl sn glycerol 3 phosphate c + CoA_c <=> 1 Acyl sn glycerol 3 phosphate c + Acyl CoA c  (cytosol)
   Genes: RSP_0735 or RSP_3827

389. acyl CoA sn glycerol 3 phosphate 1 O acyltransferase (RXN0363_c), EC 2.3.1.15
   Acyl CoA c + Glycerol 3 phosphate c <=> 1 Acyl sn glycerol 3 phosphate c + CoA_c  (cytosol)
   Genes: RSP_2613

390. 3 methylcrotonyl CoA acetyl CoA C acyltransferase (RXN0298_c), EC 2.3.1.16
   5 Methyl 3 oxo 4 hexenoyl CoA c + CoA_c <=> Dimethylacryloyl CoA c + Acetyl CoA c  (cytosol)
   Genes: RSP_3536

391. 3 Hydroxyisopentyl CoA hydro lyase (RXN0308_c), EC 4.2.1.17
   3 Hydroxyisovaleryl CoA c <=> Dimethylacryloyl CoA c + H2O_c  (cytosol)
   Genes: RSP_2196

392. 3 methylbutanoyl CoA acceptor oxidoreductase (RXN1058_c), EC 1.3.99.3
   FAD_c + Isovaleryl CoA c <=> Dimethylacryloyl CoA c + FADH2_c + H_c  (cytosol)
   Genes: RSP_2506

393. CustomReaction (RXN0121_c)
   Rhodopin + FAD_c <=> 3 4 Dehydrorhodopin c + FADH2_c  (cytosol)
   Genes: RSP_0266

394. Hexanoyl CoA acceptor 2 3 oxidoreductase (RXN0251_c), EC 1.3.99.13
   FAD_c + Hexanoyl CoA c <=> FADH2_c + 2E Hexenoyl CoA c  (cytosol)
   Genes: RSP_0156 or RSP_1679

395. Palmitoyl CoA oxygen 2 oxidoreductase (RXN0252_c), EC 1.3.99.13
   FAD_c + Palmitoyl CoA c <=> FADH2_c + 2E Hexadecenoyl CoA c  (cytosol)
   Genes: RSP_0156

396. Tetradecanoyl CoA acceptor 2 3 oxidoreductase (RXN0253_c), EC 1.3.99.13
   FAD_c + Myristoyl CoA c <=> FADH2_c + 2E Tetradecenoyl CoA c  (cytosol)
   Genes: RSP_0156

397. Lauroyl CoA acceptor 2 3 oxidoreductase (RXN0254_c), EC 1.3.99.13
   Lauroyl CoA c + FAD_c <=> FADH2_c + 2E Dodecenoyl CoA c  (cytosol)
   Genes: RSP_0156

398. Decanoyl CoA acceptor 2 3 oxidoreductase (RXN0255_c), EC 1.3.99.13
   Decanoyl CoA c + FAD_c <=> 2E Decenoyl CoA c + FADH2_c  (cytosol)
   Genes: RSP_0156

399. S Hydroxydecanoyl CoA hydro lyase (RXN0304_c), EC 4.2.1.74
   S Hydroxydecanoyl CoA c <=> 2E Decenoyl CoA c + H2O_c  (cytosol)
   Genes: RSP_2196

400. Agmatine_amidinohydrolase (RXN0079_c), EC 3.5.3.11
   Agmatine_c + H2O_c <=> Putrescine_c + Urea_c  (cytosol)
   Genes: RSP_3743 or RSP_2909

401. carboxyspermidine NADP oxidoreductase (RXN1343_c)
   L Aspartate4 semialdehyde c + H_c + NADPH_c + Putrescine_c <=> CPD0914 + H2O_c + NADP_c  (cytosol)
   Genes: unknown gene

402. rxn05124 (RXN0083_c), EC 1.4.3.-
   gamma L Glutamylputrescine c + H2O_c + O2_c => gamma glutamyl gamma butyraldehyde c + H2O2_c + NH3_c  (cytosol)
   Genes: RSP_0378

403. glutathione hydrogen peroxide oxidoreductase (RXN0360_c), EC 1.11.1.9
   2 GSH_c + H2O2_c => Oxidized glutathione c + 2 H2O_c  (cytosol)
   Genes: RSP_2389

404. 2 Phosphoglycolate phosphohydrolase (RXN0112_c), EC 3.1.3.18
   2 Phosphoglycolate c + H2O_c => Glycolate_c + Phosphate_c  (cytosol)
   Genes: RSP_1278 or RSP_0412 or RSP_2504

405. Glycolate oxygen 2 oxidoreductase (RXN0426_c), EC 1.1.3.15
   Glycolate_c + O2_c => Glyoxylate_c + H2O2_c  (cytosol)
   Genes: RSP_1018 and RSP_1019 and RSP_1020

406. L Serine glyoxylate aminotransferase (RXN0393_c), EC 2.6.1.45
   Glyoxylate_c + L Serine c <=> Glycine_c + Hydroxypyruvate_c  (cytosol)
   Genes: RSP_0245

407. 5 10 Methylenetetrahydrofolate glycine hydroxymethyltransferase (RXN0392_c), EC 2.1.2.1
   Glycine_c + H2O_c + 5 10 Methylenetetrahydrofolate c <=> L Serine c + Tetrahydrofolate_c  (cytosol)
   Genes: RSP_0823

408. L Serine tRNASer ligase AMP forming (RXN0060_c), EC 6.1.1.11
   ATP_c + L Serine c + tRNASer_c => AMP_c + PPi_c + L Seryl tRNASer c  (cytosol)
   Genes: RSP_1795 and (RSP_4302 or RSP_4306 or RSP_4308 or RSP_4318)

409. Nicotinate D ribonucleotide diphosphate phosphoribosyltransferase (RXN0486_c), EC 2.4.2.11
   Nicotinate ribonucleotide c + PPi_c <=> H_c + Niacin_c + PRPP_c  (cytosol)
   Genes: RSP_1367

410. L Homoserine NAD oxidoreductase (RXN0385_c), EC 1.1.1.3
   L Homoserine c + NADP_c <=> L Aspartate4 semialdehyde c + H_c + NADPH_c  (cytosol)
   Genes: RSP_0403

411. L Aspartate 4 semialdehyde hydro lyase adding pyruvate and (RXN0464_c), EC 4.2.1.52
   L Aspartate4 semialdehyde c + Pyruvate_c => Dihydrodipicolinate_c + 2 H2O_c + H_c  (cytosol)
   Genes: RSP_0882

412. 2 3 4 5 Tetrahydrodipicolinate NAD oxidoreductase (RXN0465_c), EC 1.3.1.26
   NAD_c + tetrahydrodipicolinate_c <=> Dihydrodipicolinate_c + H_c + NADH_c  (cytosol)
   Genes: RSP_1105

413. S Aminomethyldihydrolipoylprotein 6S tetrahydrofolate (RXN0400_c), EC 2.1.2.10
   H2O_c + 5 10 Methenyltetrahydrofolate c <=> 5 Formyltetrahydrofolate c + H_c  (cytosol)
   Genes: RSP_2193

414. 5 Formyltetrahydrofolate cyclo ligase ADP forming (RXN0513_c), EC 6.3.3.2
   5 Formyltetrahydrofolate c + ATP_c => ADP_c + 5 10 Methenyltetrahydrofolate c + Phosphate_c  (cytosol)
   Genes: RSP_1898

415. 5 10 methylenetetrahydrofolate NADP oxidoreductase (RXN0431_c), EC 1.5.1.5
   5 10 Methylenetetrahydrofolate c + NADP_c <=> 5 10 Methenyltetrahydrofolate c + NADPH_c  (cytosol)
   Genes: RSP_0661

416. glycolate NADP oxidoreductase (RXN0428_c), EC 1.1.1.79
   Glycolate_c + NADP_c <=> Glyoxylate_c + H_c + NADPH_c  (cytosol)
   Genes: RSP_3442

417. 4 hydroxy 2 oxoglutarate glyoxylate lyase pyruvate forming (RXN0568_c), EC 4.1.1.3
   4 Hydroxy 2 oxoglutarate c <=> Glyoxylate_c + Pyruvate_c  (cytosol)
   Genes: RSP_2645

418. methylmalonyl CoA carboxy lyase (RXN0688_c)
   Glyoxylate_c + Propionyl CoA c <=> L erythro 3 Methylmalyl CoA c  (cytosol)
   Genes: RSP_1771

419. malonyl CoA carboxy lyase acetyl CoA forming (RXN0689_c), EC 4.1.3.24
   Malyl CoA c <=> Acetyl CoA c + Glyoxylate_c  (cytosol)
   Genes: RSP_1771

420. 7 methyl 3 oxo 6 octenoyl CoA acetyl CoA C acyltransferase (RXN0299_c), EC 2.3.1.16
   7 Methyl 3 oxo 6 octenoyl CoA c + CoA_c <=> 5 Methylhex 4 enoyl CoA c + Acetyl CoA c  (cytosol)
   Genes: RSP_3536

421. rxn07881 (RXN0260_c), EC 1.3.99.-
   5 Methylhex 4 enoyl CoA c + FAD_c <=> 2E 5 Methylhexa 2 4 dienoyl CoA c + FADH2_c  (cytosol)
   Genes: RSP_3182 or RSP_2199 or RSP_0742

422. 3 hydroxy 5 methylhex 4 enoyl CoA hydro lyase (RXN0311_c), EC 4.2.1.17
   2E 5 Methylhexa 2 4 dienoyl CoA c + H2O_c <=> 3 Hydroxy 5 methylhex 4 enoyl CoA c  (cytosol)
   Genes: RSP_2196

423. 3 hydroxy 5 methylhex 4 enoyl CoA NAD oxidoreductase (RXN1050_c), EC 1.1.1.35
   3 Hydroxy 5 methylhex 4 enoyl CoA c + NAD_c <=> 5 Methyl 3 oxo 4 hexenoyl CoA c + H_c + NADH_c  (cytosol)
   Genes: RSP_2196

424. p cumic alcohol NAD oxidoreductase (RXN0404_c), EC 1.2.1.8
   Betaine aldehyde c + H2O_c + NAD_c <=> BET_c + 2 H_c + NADH_c  (cytosol)
   Genes: RSP_2183

425. Trimethylaminoacetate L homosysteine S methyltransferase (RXN1294_c), EC 2.1.1.5
   BET_c + Homocysteine_c => Dimethylglycine_c + L Methionine c  (cytosol)
   Genes: unknown gene

426. N N dimethylglycine acceptor oxidoreductase demethylating (RXN0405_c), EC 1.5.99.2
   Dimethylglycine_c + FAD_c + H2O_c <=> FADH2_c + Formaldehyde_c + Sarcosine_c  (cytosol)
   Genes: RSP_3566

427. Octanoyl CoA oxygen 2 oxidoreductase (RXN0256_c), EC 1.3.99.13
   FAD_c + Octanoyl CoA c <=> FADH2_c + 2E Octenoyl CoA c  (cytosol)
   Genes: RSP_0156

428. Propanoyl CoA acceptor 2 3 oxidoreductase (RXN0258_c), EC 1.3.99.3
   FAD_c + Propionyl CoA c <=> Acrylyl CoA c + FADH2_c  (cytosol)
   Genes: RSP_1434

429. 3 Hydroxypropionyl CoA hydro lyase (RXN0312_c), EC 4.2.1.17
   3 Hydroxypropanoyl CoA c <=> Acrylyl CoA c + H2O_c  (cytosol)
   Genes: RSP_2196

430. CustomReaction (RXN1071_c)
   Acrylyl CoA c + CO2_c + NADPH_c => D methylmalonyl CoA c + NADP_c  (cytosol)
   Genes: RSP_0960

431. methylmalonyl CoA 2 epimerase (RXN0683_c), EC 5.1.99.1
   L methylmalonyl CoA c <=> D methylmalonyl CoA c  (cytosol)
   Genes: RSP_0812

432. 5 methyltetrahydrofolate NADP oxidoreductase (RXN0477_c), EC 1.7.99.5
   5 Methyltetrahydrofolate c + NADP_c <=> 2 H_c + 5 10 Methylenetetrahydrofolate c + NADPH_c  (cytosol)
   Genes: RSP_2172

433. L 2 amino 3 oxobutanoate decarboxylation spontaneous (RXN0408_c)
   L 2 Amino acetoacetate c + H_c => Aminoacetone_c + CO2_c  (cytosol)
   Genes: unknown gene

434. 1 Aminopropan 2 ol NAD oxidoreductase (RXN0409_c), EC 1.1.1.75
   1 Aminopropan 2 ol c + NAD_c <=> Aminoacetone_c + NADH_c  (cytosol)
   Genes: unknown gene

435. meso tartaric acid NAD oxidoreductase (RXN0423_c), EC 1.1.1.93
   NAD_c + meso Tartrate c <=> H_c + NADH_c + Oxaloglycolate_c  (cytosol)
   Genes: RSP_3389 or RSP_3388 or RSP_4031

436. GTP pyruvate 2 O phosphotransferase (RXN0411_c), EC 2.7.1.40
   GDP_c + H_c + Phosphoenolpyruvate_c => GTP_c + Pyruvate_c  (cytosol)
   Genes: RSP_1766 or RSP_1848

437. GTP diphosphohydrolase diphosphate forming (RXN0740_c), EC 3.6.1.19
   GTP_c + H2O_c => GMP_c + H_c + PPi_c  (cytosol)
   Genes: RSP_2912

438. GMP diphosphate 5 phospho alpha D ribosyltransferase (RXN0712_c), EC 2.4.2.7
   GMP_c + PPi_c <=> Guanine_c + PRPP_c  (cytosol)
   Genes: RSP_1836 or RSP_2786 or RSP_2342

439. guanosine phosphate alpha D ribosyltransferase (RXN0724_c), EC 2.4.2.15
   Guanosine_c + Phosphate_c <=> Guanine_c + Ribose 1 phosphate c  (cytosol)
   Genes: RSP_2207

440. Deoxyguanosine orthophosphate ribosyltransferase (RXN0726_c), EC 2.4.2.4
   Deoxyguanosine_c + Phosphate_c <=> deoxyribose 1 phosphate c + Guanine_c  (cytosol)
   Genes: RSP_2207

441. Deoxyinosine orthophosphate ribosyltransferase (RXN0728_c), EC 2.4.2.4
   Deoxyinosine_c + Phosphate_c <=> deoxyribose 1 phosphate c + HYXN_c  (cytosol)
   Genes: RSP_2207

442. deoxyuridine orthophosphate 2 deoxy D ribosyltransferase (RXN0769_c), EC 2.4.2.4
   Deoxyuridine_c + Phosphate_c <=> deoxyribose 1 phosphate c + Uracil_c  (cytosol)
   Genes: RSP_2207 or RSP_1595

443. thymidine phosphate deoxy alpha D ribosyltransferase (RXN0808_c), EC 2.4.2.4
   Phosphate_c + Thymidine_c <=> deoxyribose 1 phosphate c + Thymine_c  (cytosol)
   Genes: RSP_1595

444. 5 6 Dihydrouracil NADP oxidoreductase (RXN1077_c), EC 1.3.1.2
   Dihydrothymine_c + NADP_c <=> H_c + NADPH_c + Thymine_c  (cytosol)
   Genes: RSP_0187

445. dGTP pyruvate 2 O phosphotransferase (RXN0413_c), EC 2.7.1.40
   dGDP_c + H_c + Phosphoenolpyruvate_c => dGTP_c + Pyruvate_c  (cytosol)
   Genes: RSP_1766 or RSP_1848

446. 2 Deoxyguanosine 5 triphosphate diphosphohydrolase (RXN0742_c), EC 3.6.1.19
   dGTP_c + H2O_c => dGMP_c + H_c + PPi_c  (cytosol)
   Genes: RSP_2912

447. 2 Deoxyguanosine 5 monophosphate phosphohydrolase (RXN0718_c), EC 3.1.3.5
   dGMP_c + H2O_c => Deoxyguanosine_c + Phosphate_c  (cytosol)
   Genes: RSP_2545

448. dGTP_triphosphohydrolase (RXN0752_c), EC 3.1.5.1
   dGTP_c + H2O_c <=> Deoxyguanosine_c + Triphosphate_c  (cytosol)
   Genes: RSP_1621 or RSP_3644 or RSP_2659

449. ATP cobIalamin Co beta adenosyltransferase (RXN0650_c), EC 2.5.1.17
   ATP_c + Cobinamide_c + H_c <=> Adenosyl cobinamide c + Triphosphate_c  (cytosol)
   Genes: RSP_2831

450. adenosylcobinamide_amidohydrolase (RXN0674_c), EC 3.5.1.90
   Adenosyl cobinamide c + H2O_c => Adenosylcobyric acid c + 1 Aminopropan 2 ol c + H_c  (cytosol)
   Genes: RSP_2406

451. adenosylcobyric acid R 1 aminopropan 2 ol ligase ADP forming (RXN0654_c), EC 6.3.1.10
   Adenosylcobyric acid c + 1 Aminopropan 2 ol c + ATP_c => Adenosyl cobinamide c + ADP_c + Phosphate_c  (cytosol)
   Genes: RSP_0430

452. N Ribosylnicotinamide orthophosphate ribosyltransferase (RXN0483_c), EC 2.4.2.1
   Phosphate_c + N Ribosylnicotinamide c => H_c + Nicotinamide_c + Ribose 1 phosphate c  (cytosol)
   Genes: RSP_2207

453. R Tartaric acid NAD oxidoreductase (RXN0424_c), EC 1.1.1.93
   NAD_c + Tartrate_c <=> H_c + NADH_c + Oxaloglycolate_c  (cytosol)
   Genes: RSP_3389 or RSP_3388 or RSP_4031

454. L Histidinol NAD oxidoreductase (RXN0441_c), EC 1.1.1.23
   H2O_c + L Histidinol c + 2 NAD_c <=> 3 H_c + L Histidine c + 2 NADH_c  (cytosol)
   Genes: RSP_0632 or RSP_2155

455. protein N6 octanoyllysine sulfur sulfurtransferase (RXN0448_c), EC 2.8.1.8
   Protein N6 octanoyllysine c + 2 S Adenosyl L methionine c + 2 H_c + 2 S_c => Protein N6 lipoyllysine c + 2 5 Deoxyadenosine c + 2 L Methionine c  (cytosol)
   Genes: RSP_2783

456. L Methionine tRNAMet ligase AMP forming (RXN0062_c), EC 6.1.1.10
   ATP_c + L Methionine c + tRNAMet_c => AMP_c + L Methionyl tRNA c + PPi_c  (cytosol)
   Genes: RSP_0425 and (RSP_4303 or RSP_4307 or RSP_4315 or RSP_4351 or RSP_4356)

457. ATP nicotinate ribonucleotide adenylyltransferase (RXN0487_c), EC 2.7.7.1
   ATP_c + H_c + Nicotinate ribonucleotide c <=> Deamido NAD c + PPi_c  (cytosol)
   Genes: RSP_0586

458. Deamino NAD nucleotidohydrolase (RXN0491_c), EC 3.6.1.22
   Deamido NAD c + H2O_c => AMP_c + 2 H_c + Nicotinate ribonucleotide c  (cytosol)
   Genes: RSP_0708

459. UDP 2 3 bis3 hydroxytetradecanoyl beta D glucosamine 2 3 bis 3 hydroxytetradecanoyl beta D glucosaminyl 1 phosphate (RXN0455_c), EC 2.4.1.182
   Lipid X c + UDP 2 3 bis3 hydroxytetradecanoylglucosamine c <=> H_c + Lipid A disaccharide c + UDP_c  (cytosol)
   Genes: RSP_2716

460. Endotoxin Synthesis lauroyl transferase (RXN0461_c), EC 2.3.1.-
   ACP + H_c + Lauroyl KDO2 lipid IVA c <=> Dodecanoyl ACP c + kdo2 lipid iva c  (cytosol)
   Genes: RSP_2219

461. meso 2 6 diaminoheptanedioate carboxy lyase L lysine forming (RXN0469_c), EC 4.1.1.20
   meso 2 6 Diaminopimelate c + H_c => CO2_c + L Lysine c  (cytosol)
   Genes: RSP_0729

462. carbonate hydro lyase carbon dioxide forming (RXN0496_c), EC 4.2.1.1
   H_c + H2CO3_c <=> CO2_c + H2O_c  (cytosol)
   Genes: RSP_1377

463. Uroporphyrinogen III carboxy lyase (RXN0622_c), EC 4.1.1.37
   4 H_c + UroporphyrinogenIII_c <=> 4 CO2_c + CoproporphyrinogenIII_c  (cytosol)
   Genes: RSP_0680

464. Uroporphyrinogen I carboxy lyase (RXN0628_c), EC 4.1.1.37
   4 H_c + UroporphyrinogenI_c <=> 4 CO2_c + CoproporphyrinogenI_c  (cytosol)
   Genes: RSP_0680

465. pyruvate pyruvate acetaldehydetransferase decarboxylating (RXN1033_c), EC 4.1.3.18
   ALCTT_c + CO2_c <=> H_c + 2 Pyruvate_c  (cytosol)
   Genes: RSP_2637 and (RSP_2636 or RSP_3284 or RSP_3155)

466. S hydroxymethylglutathione dehydrogenase (RXN0474_c), EC 1.1.1.284
   S Hydroxymethylglutathione c + NAD_c <=> S Formylglutathione c + H_c + NADH_c  (cytosol)
   Genes: RSP_2576

467. S Formylglutathione hydrolase (RXN0476_c), EC 3.1.2.12
   S Formylglutathione c + H2O_c <=> Formate_c + GSH_c + H_c  (cytosol)
   Genes: RSP_0852

468. Formate NAD oxidoreductase (RXN0430_c), EC 1.2.1.2
   Formate_c + NAD_c => CO2_c + NADH_c  (cytosol)
   Genes: (RSP_1078 and RSP_1079 and RSP_1080 and RSP_1082) or (RSP_1078 and RSP_1079 and RSP_1082 and RSP_1821)

469. 2R 3S 3 methylmalate NAD oxidoreductase (RXN1044_c)
   2 Oxobutyrate c + CO2_c + NADH_c <=> D erythro 3 Methylmalate c + NAD_c  (cytosol)
   Genes: RSP_0859

470. rxn02751 (RXN1032_c)
   Citraconate + H2O_c <=> D erythro 3 Methylmalate c  (cytosol)
   Genes: RSP_0863 and RSP_0862

471. L Threonine NAD oxidoreductase (RXN0399_c), EC 1.1.1.103
   NAD_c + L Threonine c => L 2 Amino acetoacetate c + H_c + NADH_c  (cytosol)
   Genes: RSP_2377

472. Acetyl CoA glycine C acetyltransferase (RXN0398_c), EC 2.3.1.29
   Acetyl CoA c + Glycine_c <=> L 2 Amino acetoacetate c + CoA_c  (cytosol)
   Genes: RSP_2376

473. Palmitate CoA ligase AMP forming (RXN0447_c), EC 6.2.1.3
   ATP_c + CoA_c + Palmitate_c => AMP_c + Palmitoyl CoA c + PPi_c  (cytosol)
   Genes: RSP_2279 or RSP_2255

474. ATP nicotinate ribonucleotide adenylyltransferase (RXN0488_c), EC 2.7.7.1
   ATP_c + H_c + Nicotinamide ribonucleotide c <=> NAD_c + PPi_c  (cytosol)
   Genes: RSP_0586

475. glycine_synthase (RXN0402_c), EC 2.1.2.10
   Glycine_c + NAD_c + Tetrahydrofolate_c => CO2_c + 5 10 Methylenetetrahydrofolate c + NADH_c + NH3_c  (cytosol)
   Genes: RSP_2193

476. 3 methyl 2 oxobutanoate dihydrolipoyllysine residue (RXN1052_c), EC 1.2.4.4
   3 Methyl 2 oxobutanoate c + H_c + Lipoamide_c <=> S 2 Methylpropionyl dihydrolipoamide c + CO2_c  (cytosol)
   Genes: RSP_1294

477. 2 methylpropanoyl CoA enzyme N6 dihydrolipoyllysine S 2 methylpropanoyltransferase (RXN1056_c), EC 2.3.1.168
   Dihydrolipoamide_c + Isobutyryl CoA c <=> S 2 Methylpropionyl dihydrolipoamide c + CoA_c + H_c  (cytosol)
   Genes: unknown gene

478. Succinyl CoA 2 3 4 5 tetrahydropyridine 2 6 dicarboxylate (RXN0466_c), EC 2.3.1.117
   H2O_c + Succinyl CoA c + tetrahydrodipicolinate_c <=> CoA_c + N Succinyl L 2 amino 6 oxopimelate c  (cytosol)
   Genes: RSP_1131

479. CoA apo acyl carrier protein pantetheinephosphotransferase (RXN0533_c), EC 2.7.8.7
   apo ACP c + CoA_c <=> ACP + H_c + Adenosine 3 5 bisphosphate c  (cytosol)
   Genes: RSP_1673

480. Oleoyl acyl carrier protein hydrolase C18 0 (RXN1344_c), EC 3.1.2.14
   H2O_c + Stearoyl acyl carrier protein c <=> ACP + 2 H_c + Octadecanoate (n-C18:0)  (cytosol)
   Genes: unknown gene

481. Oleoyl acyl carrier protein hydrolase C16 1 (RXN1347_c), EC 3.1.2.-
   hexadecenoyl acyl carrier protein c + H2O_c <=> ACP + Palmitoleic_acid + H_c  (cytosol)
   Genes: unknown gene

482. Oleoyl acyl carrier protein hydrolase C18 1 (RXN1348_c)
   CPD1227 + H2O_c <=> ACP + Vaccenic_acid + 2 H_c  (cytosol)
   Genes: unknown gene

483. Long chain carboxylate CoA ligase AMP forming (RXN1351_c)
   Vaccenic_acid + ATP_c + CoA_c => Acyl CoA c + AMP_c + PPi_c  (cytosol)
   Genes: RSP_2279

484. diphosphate_phosphohydrolase (RXN0521_c), EC 3.6.1.1
   H2O_c + PPi_c => H_c + 2 Phosphate_c  (cytosol)
   Genes: RSP_2307

485. N ribosylnicotinamide ribohydrolase (RXN0484_c), EC 3.2.2.1
   H2O_c + N Ribosylnicotinamide c <=> H_c + Nicotinamide_c + D Ribose c  (cytosol)
   Genes: RSP_2914

486. nitrous oxide acceptor oxidoreductase NO forming (RXN0501_c), EC 1.7.99.7
   H_c + NADH_c + 2 NO_c => H2O_c + Nitrous oxide c + NAD_c  (cytosol)
   Genes: RSP_0321 and RSP_0322 and RSP_0323 and RSP_0324

487. rxn07350 (RXN0125_c)
   Lycopene + H2O_c <=> Rhodopin  (cytosol)
   Genes: RSP_0267

488. S malate hydro lyase fumarate forming (RXN0148_c), EC 4.2.1.2
   L Malate c <=> Fumarate_c + H2O_c  (cytosol)
   Genes: RSP_2138

489. ATP L methionine S adenosyltransferase (RXN0149_c), EC 2.5.1.6
   ATP_c + H2O_c + L Methionine c => S Adenosyl L methionine c + H_c + Phosphate_c + PPi_c  (cytosol)
   Genes: RSP_3595

490. S adenosyl L methionine 1 2 diacyl sn glycerol 3 amino 3 carboxypropyltransferase (RXN0369_c)
   1 2 Diacyl sn glycerol c + S Adenosyl L methionine c <=> 5 Methylthioadenosine c + CPD0623  (cytosol)
   Genes: RSP_0856

491. coproporphyrinogen III S adenosyl L methionine oxidoreductase decarboxylating (RXN0631_c), EC 1.3.99.22
   2 S Adenosyl L methionine c + CoproporphyrinogenIII_c + 2 H_c => 2 CO2_c + 2 5 Deoxyadenosine c + 2 L Methionine c + ProtoporphyrinogenIX_c  (cytosol)
   Genes: RSP_0317 or RSP_0699 or RSP_1224

492. S 3 Methyl 2 oxopentanoate dihydrolipoyllysine residue 2 methylpropanoyltransferase lipoyllysine 2 oxidoreductase decarboxylating acceptor 2 methylpropanoylating (RXN1054_c), EC 1.2.4.4
   3MOP_c + H_c + Lipoamide_c <=> S 2 Methylbutanoyl dihydrolipoamide E c + CO2_c  (cytosol)
   Genes: RSP_1294

493. 2 methylpropanoyl CoA enzyme N6 dihydrolipoyllysine S 2 methylpropanoyltransferase (RXN1055_c), EC 2.3.1.168
   2 Methylbutyryl CoA c + Dihydrolipoamide_c <=> S 2 Methylbutanoyl dihydrolipoamide E c + CoA_c  (cytosol)
   Genes: unknown gene

494. CustomReaction (RXN0589_c)
   R 3 Hydroxybutanoyl CoA c <=> Poly beta hydroxybutyrate c + CoA_c  (cytosol)
   Genes: RSP_0382 or RSP_1257

495. CustomReaction (RXN1427_c)
   Poly beta hydroxybutyrate c =>  (cytosol)
   Genes: unknown gene

496. propanoate CoA ligase AMP forming (RXN0679_c), EC 6.2.1.17
   ATP_c + CoA_c + Propionate_c => AMP_c + Propionyl CoA c + PPi_c  (cytosol)
   Genes: RSP_1592 or RSP_0579

497. Propanoyl CoA carbon dioxide ligase ADP forming (RXN0678_c), EC 6.4.1.3
   ATP_c + H2CO3_c + Propionyl CoA c => ADP_c + H_c + D methylmalonyl CoA c + Phosphate_c  (cytosol)
   Genes: RSP_2191 and RSP_2189

498. CustomReaction (RXN0509_c)
   ATP_c + Reducedferredoxin_c + H2O_c + H_c => ADP_c + Oxidizedferredoxin_c + H2_c + Phosphate_c  (cytosol)
   Genes: RSP_0539 and RSP_0540 and RSP_0541

499. acyl acyl carrier protein desaturase (RXN1345_c)
   Reducedferredoxin_c + 2 H_c + hexadecanoyl acp c + O2_c <=> hexadecenoyl acyl carrier protein c + Oxidizedferredoxin_c + 2 H2O_c  (cytosol)
   Genes: unknown gene

500. acyl acyl carrier protein desaturase (RXN1346_c)
   Reducedferredoxin_c + 2 H_c + O2_c + Stearoyl acyl carrier protein c <=> CPD1227 + Oxidizedferredoxin_c + 2 H2O_c  (cytosol)
   Genes: unknown gene

501. O Succinyl L homoserine succinate lyase deaminating (RXN0160_c), EC 2.5.1.48
   H2O_c + O Succinyl L homoserine c => 2 Oxobutyrate c + H_c + NH3_c + Succinate_c  (cytosol)
   Genes: RSP_2917

502. pyruvate 2 oxobutanoate acetaldehydetransferase decarboxylating (RXN1035_c), EC 4.1.3.18
   2 Oxobutyrate c + H_c + Pyruvate_c => 2 Aceto 2 hydroxybutanoate c + CO2_c  (cytosol)
   Genes: RSP_2636 and (RSP_2637 or RSP_3284 or RSP_3155)

503. S 2 Aceto 2 hydroxybutanoate NADP oxidoreductase isomerizing (RXN1038_c), EC 5.4.99.3
   2 Aceto 2 hydroxybutanoate c <=> R 3 Hydroxy 3 methyl 2 oxopentanoate c  (cytosol)
   Genes: RSP_1865

504. 2 3 Dihydroxy 3 methylpentanoate NADP oxidoreductase (RXN1039_c), EC 1.1.1.86
   2 3 Dihydroxy 3 methylvalerate c + NADP_c <=> R 3 Hydroxy 3 methyl 2 oxopentanoate c + H_c + NADPH_c  (cytosol)
   Genes: RSP_1865

505. Pantoate NADP 2 oxidoreductase (RXN0524_c), EC 1.1.1.169
   NADP_c + Pantoate_c <=> 2 Dehydropantoate c + H_c + NADPH_c  (cytosol)
   Genes: RSP_1558

506. ATP pantetheine 4 phosphate adenylyltransferase (RXN0531_c), EC 2.7.7.3
   ATP_c + H_c + Phosphopantetheine_c <=> Dephospho CoA c + PPi_c  (cytosol)
   Genes: RSP_2960

507. ATP dephospho CoA 3 phosphotransferase (RXN0532_c), EC 2.7.1.24
   ATP_c + Dephospho CoA c => ADP_c + CoA_c + H_c  (cytosol)
   Genes: RSP_1235

508. 3 Oxopropanoate NAD oxidoreductase decarboxylating CoA acetylating (RXN0692_c), EC 1.2.1.18
   CoA_c + 3 Oxopropanoate c + NAD_c => Acetyl CoA c + CO2_c + NADH_c  (cytosol)
   Genes: RSP_2962

509. Acetyl CoA hydrolase (RXN0820_c), EC 3.1.2.1
   Acetyl CoA c + H2O_c => Acetate_c + CoA_c + H_c  (cytosol)
   Genes: RSP_0029

510. propanoyl CoA phosphate propanoyltransferase (RXN0696_c), EC 2.3.1.8
   Phosphate_c + Propionyl CoA c <=> CoA_c + Propionyl phosphate c  (cytosol)
   Genes: RSP_4009 or RSP_1255

511. acetyl CoA 3 methyl 2 oxobutanoate C acetyltransferase (RXN0828_c), EC 4.1.3.12
   2 Isopropylmalate c + CoA_c + H_c <=> 3 Methyl 2 oxobutanoate c + Acetyl CoA c + H2O_c  (cytosol)
   Genes: RSP_2723

512. L Valine 2 oxoglutarate aminotransferase (RXN1043_c), EC 2.6.1.6
   2 Oxoglutarate c + L Valine c <=> 3 Methyl 2 oxobutanoate c + L Glutamate c  (cytosol)
   Genes: RSP_1140

513. 5 10 Methylenetetrahydrofolate 3 methyl 2 oxobutanoate hydroxymethyltransferase (RXN1443_c), EC 2.1.2.11
   3 Methyl 2 oxobutanoate c + H2O_c + 5 10 Methylenetetrahydrofolate c => 2 Dehydropantoate c + Tetrahydrofolate_c  (cytosol)
   Genes: RSP_1756

514. O Phospho 4 hydroxy L threonine 2 oxoglutarate aminotransferase (RXN0396_c), EC 2.6.1.52
   2 Oxoglutarate c + 4 Phosphonooxy threonine c <=> L Glutamate c + 2 Oxo 3 hydroxy 4 phosphobutanoate c  (cytosol)
   Genes: RSP_1351

515. 5 Amino 2 oxopentanoate 2 oxoglutarate aminotransferase (RXN0438_c), EC 2.6.1.9
   2 Oxoglutarate c + L histidinol phosphate c <=> L Glutamate c + imidazole acetol phosphate c  (cytosol)
   Genes: RSP_2284

516. 5 phosphoribosylamine diphosphate phospho alpha D ribosyltransferase (RXN0700_c), EC 2.4.2.14
   L Glutamate c + PPi_c + 5 Phosphoribosylamine c <=> L Glutamine c + H2O_c + PRPP_c  (cytosol)
   Genes: RSP_2454

517. Imidazole glycerol 3 phosphate synthase (RXN0436_c)
   L Glutamine c + phosphoribulosylformimino AICAR phosphate c => AICAR_c + D erythro imidazol glycerol phosphate c + L Glutamate c + H_c  (cytosol)
   Genes: RSP_2242 and RSP_2245

518. 1 5 Phosphoribosyl 5 amino 4 imidazolecarboxamide pyrophosphate phosphoribosyltransferase (RXN0713_c), EC 2.4.2.7
   AICAR_c + H_c + PPi_c <=> 5 Amino 4 imidazolecarboxyamide c + PRPP_c  (cytosol)
   Genes: RSP_1836

519. N 5 Phospho D ribosylanthranilate pyrophosphate (RXN0601_c), EC 2.4.2.18
   PPi_c + N 5 phosphoribosyl anthranilate c <=> Anthranilate_c + PRPP_c  (cytosol)
   Genes: RSP_2001

520. IMP diphosphate phospho D ribosyltransferase (RXN0733_c), EC 2.4.2.8
   IMP_c + PPi_c <=> HYXN_c + PRPP_c  (cytosol)
   Genes: RSP_2786

521. inosine phosphate alpha D ribosyltransferase (RXN0723_c), EC 2.4.2.15
   Inosine_c + Phosphate_c <=> HYXN_c + Ribose 1 phosphate c  (cytosol)
   Genes: RSP_2207

522. Inosine_ribohydrolase (RXN0731_c), EC 3.2.2.8
   H2O_c + Inosine_c <=> HYXN_c + D Ribose c  (cytosol)
   Genes: RSP_2914

523. ATP D ribose 5 phosphotransferase (RXN0563_c), EC 2.7.1.15
   ATP_c + D Ribose c => ADP_c + H_c + ribose 5 phosphate c  (cytosol)
   Genes: RSP_1216 or RSP_3738 or RSP_3692

524. 2 Dehydro 3 deoxy D gluconate NAD 5 oxidoreductase (RXN0537_c), EC 1.1.1.125
   2 keto 3 deoxygluconate c + NAD_c <=> 2 5 Diketo 3 deoxy D gluconate c + H_c + NADH_c  (cytosol)
   Genes: RSP_0481

525. 5 Dehydro 4 deoxy D glucuronate ketol isomerase (RXN0536_c), EC 5.3.1.17
   5 Dehydro 4 deoxy D glucuronate c <=> 2 5 Diketo 3 deoxy D gluconate c  (cytosol)
   Genes: RSP_0482

526. D Mannonate NAD 5 oxidoreductase (RXN0543_c), EC 1.1.1.57
   D Mannonate c + NAD_c <=> D Fructuronate c + H_c + NADH_c  (cytosol)
   Genes: RSP_0480

527. D glucuronate aldose ketose isomerase (RXN0539_c), EC 5.3.1.12
   Glucuronate_c <=> D Fructuronate c  (cytosol)
   Genes: RSP_0488

528. Ribitol NAD 2 oxidoreductase (RXN0548_c), EC 1.1.1.56
   Ribitol + NAD_c <=> H_c + NADH_c + D Ribulose c  (cytosol)
   Genes: RSP_3704

529. Arabitol NAD 2 oxidoreductase (RXN0549_c)
   D Lyxitol c + NAD_c <=> D Arabinose c + H_c + NADH_c  (cytosol)
   Genes: RSP_3704

530. Xylitol NAD 2 oxidoreductase (RXN0552_c), EC 1.1.1.9
   NAD_c + Xylitol_c <=> H_c + NADH_c + D Lyxulose c  (cytosol)
   Genes: RSP_3704